A KEGG organism pathway
Organism: Vibrio cholerae O1 LMA3984-4 (Prokaryotes > Bacteria > other Gammaproteobacteria > Vibrio)
Genes are placed on KEGG's reference pathway by orthology. The organism may not use every step.

## Reactions
- Propenoyl-CoA <=> 3-Hydroxypropionyl-CoA. 3-Hydroxypropionyl-CoA <=> Propenoyl-CoA + H2O (R03045, EC 4.2.1.17). Catalysed by 3-hydroxyacyl-CoA dehydrogenase / enoyl-CoA hydratase / 3-hydroxybutyryl-CoA epimerase: VCLMA_A0903; 3-hydroxyacyl-CoA dehydrogenase / enoyl-CoA hydratase / 3-hydroxybutyryl-CoA epimerase / enoyl-CoA isomerase: VCLMA_A2448.
- beta-Alanine => Pantothenate. ATP + (R)-Pantoate + beta-Alanine <=> AMP + Diphosphate + Pantothenate (R02473, EC 6.3.2.1). Catalysed by pantoate--beta-alanine ligase: VCLMA_A0514.

## Compounds on the reference map, across all species
Acetyl-CoA; L-Aspartate; Malonyl-CoA; beta-Alanine; Propanoyl-CoA; Uracil; L-Histidine; 3-Oxopropanoate; Spermidine; 4-Aminobutanoate; Malonate; Carnosine; 5,6-Dihydrouracil; 4-Aminobutyraldehyde; Spermine; Propynoate; Pantothenate; Propenoyl-CoA; 1,3-Diaminopropane; 3-Hydroxypropanoate; N-Acetyl-beta-alanine; beta-Alanyl-N(pi)-methyl-L-histidine; beta-Alanyl-CoA; 3-Ureidopropionate; D-4'-Phosphopantothenate; Quinolinate; beta-Alanyl-L-arginine; beta-Alanyl-L-lysine; 3-Aminopropanal; 3-Hydroxypropionyl-CoA; beta-Nitropropanoate; 3-Aminopropiononitrile

This pathway is beta-Alanine metabolism - Vibrio cholerae O1 LMA3984-4.
KEGG pathway vcl00410
Class: Metabolism > Metabolism of other amino acids

## Related pathways
- Fatty acid biosynthesis; Pyrimidine metabolism; Alanine, aspartate and glutamate metabolism; Arginine and proline metabolism; Cyanoamino acid metabolism; Propanoate metabolism; Pantothenate and CoA biosynthesis
